Plant polysaccharide degradation in Streptococcus mutans OMZ175
Subsystem of AGORA2 Streptococcus mutans OMZ175, a genome-scale metabolic model of Streptococcus mutans OMZ175, version 2.01. It holds 11 reactions and 6 genes.

reaction | equation | compartment | EC | gene rule | PMID
ABGAFT: UDP-apiose:apigenin 7-O-beta-D-glucoside 2-O-beta-D-apiofuranosyltransferase | Apigenin 7-O-beta-D-glucoside + UDP-apiose <=> Apigenin 7-O-[beta-D-apiosyl-(1->2)-beta-D-glucoside] + H+ + UDP | cytosol | - | SMU109_RS00620 | -
DGNTH: Digalacturonate hydrolase | Digalacturonate + H2O <=> 2 D-Galacturonate | cytosol | - | SMU109_RS02770 or WP_002270640.1 | -
INULINASE: Inulin degradation by beta-2->1-fructanase | 29 H2O + Chicory inulin => 29 D-Fructose + D-glucose | cytosol | - | - | -
KESTOASEe: Beta-2-1 fructan degradation, extracellular | 2 H2O + Kestose (2 fru, 1 glc inulin-type fructo-oligosaccharide) => 2 D-Fructose + D-glucose | extracellular space | 3.2.1.65 | - | -
KESTOPTASEe: Beta-2-1 fructan degradation, extracellular | 4 H2O + Kestopentaose (4 fru, 1 glc inulin-type fructo-oligosaccharide) => 4 D-Fructose + D-glucose | extracellular space | 3.2.1.65 | - | -
KESTOTTRASEe: Beta-2-1 fructan degradation, extracellular | 3 H2O + Kestotetraose (3 fru, 1 glc inulin-type fructo-oligosaccharide) => 3 D-Fructose + D-glucose | extracellular space | 3.2.1.65 | - | -
STYSGH: a-galactosidase (stachyose) | H2O + Stachyose <=> D-Galactose + Raffinose | cytosol | 3.2.1.22 | WP_002270916.1 or SMU109_RS00170 | -
RAFGH: Raffinose galactohydrolase | H2O + Raffinose => D-Galactose + Sucrose | cytosol | 3.2.1.22 | SMU109_RS00170 or WP_002270916.1 | -
SUCR: sucrose hydrolyzing enzyme | H2O + Sucrose => D-Fructose + D-glucose | cytosol | 3.2.1.26 | - | -
RAFH: raffinose hydrolyzing enzyme | H2O + Raffinose => D-Fructose + Melibiose | cytosol | 3.2.1.26 | SMU109_RS01675 | -
GALS3: a-galactosidase (melibiose) | H2O + Melibiose => D-Galactose + D-glucose | cytosol | 3.2.1.22 | SMU109_RS00170 or WP_002270916.1 | -